AGORA2 Streptococcus mutans 24, a genome-scale metabolic model of Streptococcus mutans 24: subsystems with one or two reactions

Benzoate degradation
1. 4-oxalocrotonate tautomerase, EC 5.3.2.6
   2-Hydroxymuconate <-> 4-Oxalocrotonate  (cytosol)
   Genes: SMU99_RS06655
2. 4-carboxymuconolactone decarboxylase, EC 4.1.1.44
   2-Carboxy-2,5-dihydro-5-oxofuran-2-acetate + H+ -> 5-Oxo-4,5-dihydrofuran-2-acetate + CO2  (cytosol)
   Genes: SMU99_RS03460 or WP_002262054.1

Zeatin biosynthesis
1. 2-Isopentenyl-diphosphate:ATP delta2-isopentenyltransferase
   ATP + Dimethylallyl diphosphate + H+ <-> Isopentenyladenosine-5-triphosphate + Diphosphate  (cytosol)
   Genes: WP_002268764.1 or SMU99_RS01700
2. 2-Isopentenyl-diphosphate:ADP delta2-isopentenyltransferase
   ADP + Dimethylallyl diphosphate + H+ <-> Isopnetenyladenosine-5-diphosphate + Diphosphate  (cytosol)
   Genes: WP_002268764.1 or SMU99_RS01700

Toluene degradation
1. (3S)-3-Hydroxyacyl-CoA:NAD+ oxidoreductase
   (Hydroxymethylphenyl)succinyl-CoA + NAD+ <-> Benzoylsuccinyl-CoA + H+ + NADH  (cytosol)
   Genes: WP_002309392.1
2. 4-Carboxymethyl-4-methylbut-2-en-1,4-olide methylmutase
   4-Methylmuconolactone <-> 3-Methylmuconolactone  (cytosol)
   Genes: WP_002263390.1

Carbon fixation pathways in prokaryotes
1. 3-Hydroxypropionyl-CoA hydro-lyase
   3-hydroxypropanoyl-CoA(4-) <-> H2O + acryloyl-CoA(4-)  (cytosol)
   Genes: WP_002287335.1

Aminobenzoate degradation
1. 4-Nitrophenyl phosphate phosphohydrolase, EC 3.1.3.1, 3.1.3.2, 3.1.3.41
   4-nitrophenyl phosphate(2-) + H2O -> H+ + phosphate + 4-Hydroxynitrobenzene, p-Nitrophenol  (cytosol)
   Genes: I6L88_RS05345
2. Acylamide aminohydrolase, EC 3.5.1.4
   Benzamide + H2O -> benzoate + Ammonium  (cytosol)
   Genes: SMU99_RS03340

Steroid metabolism
1. Acetyl-CoA:cortisol O-acetyltransferase
   Acetyl-CoA + cortisol <-> CoA + Hydrocortisone acetate  (cytosol)
   Genes: WP_002265713.1
2. 3alpha,7alpha,24-trihydroxy-5beta-cholestanoyl-CoA oxidoreductase (NAD)
   25(S)-trihydroxycoprostanoyl-CoA + NAD+ <-> 3a,7a-Dihydroxy-5b-24-oxocholestanoyl-CoA + H+ + NADH  (cytosol)
   Genes: WP_002309392.1

Biotin metabolism
1. biotin-carboxyl-carrier-protein:carbon-dioxide ligase (ADP-forming)
   Holocarboxylase (biotin covalent bound to Lys residue of apoC) + ATP + Bicarbonate -> ADP + Carboxybiotin-carboxyl-carrier protein + H+ + phosphate  (cytosol)
   Genes: (SMU99_RS02610 and SMU99_RS05770 and SMU99_RS05760 and unknown gene) or WP_002308408.1

Atrazine degradation
1. biuret amidohydrolase
   Biuret + H2O <-> Allophanate + Ammonium  (cytosol)
   Genes: SMU99_RS02830 or WP_002263599.1
2. Biuret amidohydrolase
   Biuret + H2O + H+ <-> CO2 + Ammonium + Urea  (cytosol)
   Genes: SMU99_RS02830 or WP_002263599.1

C5-branched dibasic acid metabolism
1. (3S)-citryl-CoA oxaloacetate-lyase (acetyl-CoA-forming)
   (3S)-Citryl-CoA <-> Acetyl-CoA + H+ + Oxaloacetate  (cytosol)
   Genes: WP_002308577.1
2. methyloxaloacetate carboxy-lyase (2-oxobutanoate-forming)
   2-Oxobutanoate + CO2 <-> H+ + Methyloxaloacetate  (cytosol)
   Genes: WP_019321222.1 or SMU99_RS01560

Methane metabolism
1. formaldehyde dehydrogenase, EC 1.1.1, 1.1.1.284
   hydroxymethylglutathione + NAD+ <-> S-formylglutathionate(1-) + H+ + NADH  (cytosol)
   Genes: SMU99_RS07190 or I6L88_RS09435
2. S-(hydroxymethyl)glutathione:NADP+ oxidoreductase, EC 1.1.1.284
   S-(hydroxymethyl)glutathione(1-) + NADP+ <-> S-formylglutathionate(1-) + H+ + NADPH  (cytosol)
   Genes: SMU99_RS07190 or I6L88_RS09435

tRNA Charging
1. glutamyl-tRNA reductase, EC 1.2.1.70
   L-Glutamyl-tRNA(Glu) + H+ + NADPH -> L-Glutamate 1-semialdehyde + NADP+ + tRNA (Glu)  (cytosol)
2. Glutamyl-tRNA synthetase, EC 6.1.1.17
   ATP + L-glutamate + tRNA (Glu) -> AMP + L-Glutamyl-tRNA(Glu) + Diphosphate  (cytosol)
   Genes: SMU99_RS08925

Geraniol degradation
1. geranial:NAD+ oxidoreductase
   H2O + NAD+ + trans-Citral <-> Geranic acid + 2 H+ + NADH  (cytosol)
   Genes: SMU99_RS00785 or WP_002309553.1
2. 3-hydroxy-5-methylhex-4-enoyl-CoA:NAD+ oxidoreductase
   3-Hydroxy-5-methylhex-4-enoyl-CoA + NAD+ <-> 5-Methyl-3-oxo-4-hexenoyl-CoA + H+ + NADH  (cytosol)
   Genes: WP_002309392.1

Biosynthesis of siderophore group nonribosomal peptides
1. isochorismatase, EC 3.3.2.1
   H2O + Isochorismate -> 2,3-Dihydro-2,3-dihydroxybenzoate + Pyruvate  (cytosol)
   Genes: SMU99_RS04720 or WP_002278081.1

Histone phosphorylation
1. [Protein]-L-serine epimerase
   Protein serine <-> [Protein]-D-serine  (cytosol)
   Genes: SMU99_RS05680 or racE
2. ATP:protein-L-histidine N(pi)-phosphotransferase
   ATP + Protein histidine -> ADP + H+ + Protein N-pros-phosphohistidine  (cytosol)
   Genes: SMU99_RS04220 or SMU99_RS02240 or WP_002277691.1 or WP_002265895.1

Limonene and pinene degradation
1. cis-2-Methyl-5-isopropylhexa-2,5-dienal dehydrogenase
   cis-2-Methyl-5-isopropylhexa-2,5-dienal + H2O + NAD+ <-> cis-2-Methyl-5-isopropylhexa-2,5-dienoic acid + 2 H+ + NADH  (cytosol)
   Genes: WP_002309553.1 or SMU99_RS00785
2. trans-2-Methyl-5-isopropylhexa-2,5-dienal dehydrogenase
   H2O + NAD+ + trans-2-Methyl-5-isopropylhexa-2,5-dienal <-> 2 H+ + NADH + trans-2-Methyl-5-isopropylhexa-2,5-dienoic acid  (cytosol)
   Genes: SMU99_RS00785 or WP_002309553.1

Primary amine metabolism
1. N-Methyl-2-oxoglutaramate methylamidohydrolase
   H2O + N-Methyl-2-oxoglutaramate <-> 2-Oxoglutarate + methylammonium  (cytosol)
   Genes: SMU99_RS03540 or WP_002308894.1

Cyanoamino acid metabolism
1. (Z)-phenylacetaldehyde-oxime hydro-lyase
   (Z)-Phenylacetaldehyde oxime <-> Benzyl cyanide + H2O  (cytosol)
   Genes: SMU99_RS01205 or WP_002309466.1

Oxidative phosphorylation
1. Inorganic Diphosphatase, EC 3.6.1.1
   H2O + Diphosphate -> H+ + 2 phosphate  (cytosol)
   Genes: SMU99_RS05530 or WP_002264043.1

Lipoate metabolism
1. RE1944, EC 2.3.1.65
   ATP + Lipoate <-> lipoyl-AMP(1-) + Diphosphate  (cytosol)
   Genes: SMU99_RS02775

Isoquinoline alkaloid biosynthesis
1. (R)-reticuline:NADP+ oxidoreductase
   1,2-Dehydroreticulinium + NADPH <-> NADP+ + (R)-Reticuline  (cytosol)
   Genes: WP_002264373.1

Carbon fixation in photosynthetic organisms
1. Sedoheptulose 1,7-bisphosphate 1-phosphohydrolase
   H2O + Sedoheptulose 1,7-bisphosphate -> phosphate + Sedoheptulose 7-phosphate  (cytosol)
   Genes: SMU99_RS05150

Selenoamino acid metabolism
1. Se-Adenosylselenohomocysteine Hydrolase, EC 3.3.1.1
   H2O + Se-Adenosylselenohomocysteine -> Adenosine + Selenohomocysteine  (cytosol)
   Genes: SMU99_RS04720 or WP_002278081.1

ROS detoxification
1. Superoxide Dismutase, EC 1.15.1.1
   2 H+ + 2 superoxide -> Hydrogen peroxide + O2  (cytosol)
   Genes: SMU99_RS07235
2. hydrogen peroxide reductase (thioredoxin), EC 1.11.1.7
   Hydrogen peroxide + Reduced thioredoxin -> 2 H2O + Oxidized thioredoxin  (cytosol)
   Genes: WP_002308232.1 or SMU99_RS04640

Taurine and hypotaurine metabolism
1. Hypotaurine:NAD+ Oxidoreductase
   H2O + Hypotaurine + NAD+ <-> H+ + NADH + Taurine  (cytosol)
   Genes: WP_002308091.1
2. L-arginine:taurine amidinotransferase
   L-arginine + Taurine <-> Ornithine + Taurocyamine  (cytosol)
   Genes: SMU99_RS06395

Others
1. triphosphoribosyl-dephospho-CoA synthase
   ATP + Dephospho-CoA + H+ <-> Adenine + 2-(5-triphosphoribosyl)-3-dephospho-CoA  (cytosol)
   Genes: SMU99_RS05470 or upp or SMU99_RS00480

CoA catabolism
1. ATP:Pantothenate 4-Phosphotransferase, EC 2.7.1.33
   N-[(R)-pantothenoyl]-L-cysteinate + ATP <-> N-((R)-4-Phosphopantothenoyl)-L-cysteine + ADP + H+  (cytosol)
   Genes: SMU99_RS08110

Bile acid synthesis
1. Alcohol Dehydrogenase Bile Acid Biosynthesis
   NAD+ + 5beta-cholestane-3alpha,7alpha,26-triol <-> H+ + NADH + 3alpha,7alpha-dihydroxy-5beta-cholestan-26-al  (cytosol)
   Genes: SMU99_RS02845 or SMU99_RS04645